Reactions with no subsystem in Saccharomyces cerevisiae S288C (part 36 of 128)
Subsystem of modelSCE_SOD (edkerk/pcSecYeastSpecies), a genome-scale metabolic model of Saccharomyces cerevisiae S288C. It holds 21258 reactions and 874 genes.

- H2O + GTP + YJL198W -> H+ + phosphate + GDP + YJL198W_COP_coated in the endoplasmic reticulum. YJL198W_COPII_TransM_ERGL1B_sec_Sec12p_Sar1p_Sec23p_Sec24p_Bet1p_Bos1p_complex Pre budding complex forming for soluble proteins, no gene assigned.
- YJL198W -> YJL198W_mature in the Golgi. YJL198W Mature, no gene assigned.
- YJL200C_peptide -> YJL200C_folding in the mitochondrion. YJL200C folding into m, no gene assigned.
- YJL200C_folding -> YJL200C_misfolding in the mitochondrion. YJL200C Misfolding, no gene assigned.
- YJL200C_misfolding -> YJL200C_subunit in the mitochondrion. YJL200C Misfolding, no gene assigned.
- YJL212C_misfolding -> YJL212C_subunit in the cytoplasm. YJL212C_degradation_misfolding_c, no gene assigned.
- 1038 H2O + 1038 ATP + YJL212C_subunit -> 1038 H+ + 1038 phosphate + 25 L-glutamate + 23 L-methionine + 47 L-alanine + 22 L-glutamine + 1038 ADP + 29 L-aspartate + 47 L-glycine + 26 L-arginine + 46 L-asparagine + 52 L-serine + 12 L-cysteine + 12 L-histidine + 59 L-isoleucine + 43 L-proline + 49 L-threonine + 26 L-tryptophan + 45 L-tyrosine + 71 L-leucine + 42 L-lysine + 60 L-phenylalanine + 64 L-valine in the cytoplasm. r_YJL212C_subunit_degradation, no gene assigned.
- 2 GDP-alpha-D-mannose + YJL212C_M8 -> 2 GDP + YJL212C_M8_GNG_G1 in the Golgi. YJL212C M8 GLNG Golgi N linked glycosylation I sec Och1p complex, no gene assigned.
- 18 GDP-alpha-D-mannose + YJL212C_M8_GNG_G1 -> 18 GDP + YJL212C_M8_GNG_G2 in the Golgi. YJL212C M8 GLNG Golgi N linked glycosylation II sec MPOLI complex, no gene assigned.
- 60 GDP-alpha-D-mannose + YJL212C_M8_GNG_G2 -> 60 GDP + YJL212C_M8_GNG_G3 in the Golgi. YJL212C M8 GLNG Golgi N linked glycosylation III sec MPoLII complex, no gene assigned.
- 2 GDP-alpha-D-mannose + YJL212C_M8_GNG_G3 -> 2 GDP + YJL212C_M8_GNG_G4 in the Golgi. YJL212C M8 GLNG Golgi N linked glycosylation II sec Mnn1p Mnn2p Mnn5p complex, no gene assigned.
- YJL212C_M8_GNG_G4 -> YJL212C_M8_GNG_G4_mature in the Golgi. YJL212C_M8_GNG_G4 Mature, no gene assigned.
- YJL214W_misfolding -> YJL214W_subunit in the cytoplasm. YJL214W_degradation_misfolding_c, no gene assigned.
- 739 H2O + 739 ATP + YJL214W_subunit -> 739 H+ + 739 phosphate + 32 L-glutamate + 22 L-methionine + 37 L-alanine + 11 L-glutamine + 739 ADP + 20 L-aspartate + 46 L-glycine + 20 L-arginine + 21 L-asparagine + 47 L-serine + 18 L-cysteine + 4 L-histidine + 40 L-isoleucine + 21 L-proline + 36 L-threonine + 11 L-tryptophan + 27 L-tyrosine + 42 L-leucine + 25 L-lysine + 43 L-phenylalanine + 47 L-valine in the cytoplasm. r_YJL214W_subunit_degradation, no gene assigned.
- 3 GDP-alpha-D-mannose + YJL214W_M8 -> 3 GDP + YJL214W_M8_GNG_G1 in the Golgi. YJL214W M8 GLNG Golgi N linked glycosylation I sec Och1p complex, no gene assigned.
- 27 GDP-alpha-D-mannose + YJL214W_M8_GNG_G1 -> 27 GDP + YJL214W_M8_GNG_G2 in the Golgi. YJL214W M8 GLNG Golgi N linked glycosylation II sec MPOLI complex, no gene assigned.
- 90 GDP-alpha-D-mannose + YJL214W_M8_GNG_G2 -> 90 GDP + YJL214W_M8_GNG_G3 in the Golgi. YJL214W M8 GLNG Golgi N linked glycosylation III sec MPoLII complex, no gene assigned.
- 3 GDP-alpha-D-mannose + YJL214W_M8_GNG_G3 -> 3 GDP + YJL214W_M8_GNG_G4 in the Golgi. YJL214W M8 GLNG Golgi N linked glycosylation II sec Mnn1p Mnn2p Mnn5p complex, no gene assigned.
- YJL214W_M8_GNG_G4 -> YJL214W_M8_GNG_G4_mature in the Golgi. YJL214W_M8_GNG_G4 Mature, no gene assigned.
- YJL219W_misfolding -> YJL219W_subunit in the cytoplasm. YJL219W_degradation_misfolding_c, no gene assigned.
- 737 H2O + 737 ATP + YJL219W_subunit -> 737 H+ + 737 phosphate + 19 L-glutamate + 18 L-methionine + 38 L-alanine + 16 L-glutamine + 737 ADP + 21 L-aspartate + 51 L-glycine + 20 L-arginine + 24 L-asparagine + 47 L-serine + 11 L-cysteine + 4 L-histidine + 46 L-isoleucine + 18 L-proline + 42 L-threonine + 13 L-tryptophan + 25 L-tyrosine + 45 L-leucine + 25 L-lysine + 42 L-phenylalanine + 43 L-valine in the cytoplasm. r_YJL219W_subunit_degradation, no gene assigned.
- 2 GDP-alpha-D-mannose + YJL219W_M8 -> 2 GDP + YJL219W_M8_GNG_G1 in the Golgi. YJL219W M8 GLNG Golgi N linked glycosylation I sec Och1p complex, no gene assigned.
- 18 GDP-alpha-D-mannose + YJL219W_M8_GNG_G1 -> 18 GDP + YJL219W_M8_GNG_G2 in the Golgi. YJL219W M8 GLNG Golgi N linked glycosylation II sec MPOLI complex, no gene assigned.
- 60 GDP-alpha-D-mannose + YJL219W_M8_GNG_G2 -> 60 GDP + YJL219W_M8_GNG_G3 in the Golgi. YJL219W M8 GLNG Golgi N linked glycosylation III sec MPoLII complex, no gene assigned.
- 2 GDP-alpha-D-mannose + YJL219W_M8_GNG_G3 -> 2 GDP + YJL219W_M8_GNG_G4 in the Golgi. YJL219W M8 GLNG Golgi N linked glycosylation II sec Mnn1p Mnn2p Mnn5p complex, no gene assigned.
- YJL219W_M8_GNG_G4 -> YJL219W_M8_GNG_G4_mature in the Golgi. YJL219W_M8_GNG_G4 Mature, no gene assigned.
- 15 H2O + 15 ATP + YJR001W -> 15 H+ + 15 phosphate + 15 ADP + YJR001W_misf in the endoplasmic reticulum. YJR001W ERAD misfold sec Kar2p complex, no gene assigned.
- YJR001W_misf -> YJR001W_misf_G1 in the endoplasmic reticulum. YJR001W_ERAD2B, no gene assigned.
- YJR001W_misf_G1 -> YJR001W_misf_G2 in the endoplasmic reticulum. YJR001W_ER no real function3, no gene assigned.
- YJR001W_misf_G2 -> YJR001W_misf_G3 in the endoplasmic reticulum. YJR001W_ER no real function4, no gene assigned.
- YJR001W_misf_G3 -> YJR001W_misf_G4 in the endoplasmic reticulum. YJR001W_GPImisfoldII, no gene assigned.
- YJR001W_misf_G4 -> YJR001W_misf_G5 in the endoplasmic reticulum. YJR001W_Survaliancecplx formation of misfoled protein_Yos9p_Hrd3p_Hrd1p_Usa1p_Der1p, no gene assigned.
- YJR001W_misf -> YJR001W_misf2 in the endoplasmic reticulum. YJR001W_cycle_accumulation, no gene assigned.
- 150 H2O + 150 ATP + YJR001W_misf2 -> 150 H+ + 150 phosphate + 150 ADP + YJR001W_misfolding_acc in the endoplasmic reticulum. YJR001W cycle accumulation sec acc kar2p complex, no gene assigned.
- YJR001W_misf_G6 -> YJR001W_misfolding in the cytoplasm. YJR001W ERAD sec Dsk2p Rad23p Uba1p complex, no gene assigned.
- YJR001W_misfolding -> YJR001W_subunit in the cytoplasm. YJR001W_degradation_misfolding_c, no gene assigned.
- 782 H2O + 782 ATP + YJR001W_subunit -> 782 H+ + 782 phosphate + 16 L-glutamate + 14 L-methionine + 43 L-alanine + 10 L-glutamine + 782 ADP + 31 L-aspartate + 44 L-glycine + 28 L-arginine + 29 L-asparagine + 54 L-serine + 14 L-cysteine + 8 L-histidine + 51 L-isoleucine + 29 L-proline + 43 L-threonine + 5 L-tryptophan + 12 L-tyrosine + 72 L-leucine + 24 L-lysine + 34 L-phenylalanine + 42 L-valine in the cytoplasm. r_YJR001W_subunit_degradation, no gene assigned.
- H2O + GTP + YJR001W -> H+ + phosphate + GDP + YJR001W_COP_coated in the endoplasmic reticulum. YJR001W_COPII_TransM_ERGL1B_sec_Sec12p_Sar1p_Sec23p_Sec24p_Bet1p_Bos1p_complex Pre budding complex forming for soluble proteins, no gene assigned.
- YJR001W -> YJR001W_mature in the Golgi. YJR001W Mature, no gene assigned.
- 6-O-2-O-((2-aminoethyl)phosphoryl)-alpha-D-mannosyl-(1-2)-{alpha-D-mannosyl-2-O-((2-aminoethyl)phosphoryl)-(1-2)-alpha-D-mannosyl-(1-6)-2-O-((2-aminoethyl)phosphoryl)-alpha-D-mannosyl-(1-4)-alpha-D-glucosaminyl}-O-acyl-1-phosphatidyl-1D-myo-inositol + YJR013W -> H2O + YJR013W_GPI_G1 in the endoplasmic reticulum. YJR013W_GPI_the luminal part of the protein is attached to a GPI anchor via a phosphoethanolaminethe luminal part of the protein is attached to a GPI anchor via a phosphoethanolamine_GPIR_complex, no gene assigned.
- H2O + YJR013W_GPI_G2 -> oleate + YJR013W_GPI_G3 in the endoplasmic reticulum. YJR013W_GPI_removal of the unsaturated acyl chain at the sn-2 position of diacylglycerol to form lyso-GPI_Per1p, no gene assigned.
- hexacosanoyl-CoA + YJR013W_GPI_G3 -> H+ + CoA + YJR013W_GPI_G4 in the endoplasmic reticulum. YJR013W_GPI_C26 saturated acyl chain is transferred to the sn-2 position_Gup1p, no gene assigned.
- YJR013W_GPI_G6_misf_G6 -> YJR013W_misfolding in the cytoplasm. YJR013W GPI G6 ERAD sec Dsk2p Rad23p Uba1p complex, no gene assigned.
- YJR013W_misfolding -> YJR013W_subunit in the cytoplasm. YJR013W_degradation_misfolding_c, no gene assigned.
- 496 H2O + 496 ATP + YJR013W_subunit -> 496 H+ + 496 phosphate + 9 L-glutamate + 7 L-methionine + 16 L-alanine + 13 L-glutamine + 496 ADP + 11 L-aspartate + 23 L-glycine + 14 L-arginine + 21 L-asparagine + 19 L-serine + 6 L-cysteine + 8 L-histidine + 30 L-isoleucine + 13 L-proline + 26 L-threonine + 12 L-tryptophan + 30 L-tyrosine + 54 L-leucine + 18 L-lysine + 29 L-phenylalanine + 24 L-valine in the cytoplasm. r_YJR013W_subunit_degradation, no gene assigned.
- YJR013W_GPI_G6 -> YJR013W_GPI_G6_mature in the Golgi. YJR013W_GPI_G6 Mature, no gene assigned.
- YJR016C_peptide -> YJR016C_folding in the mitochondrion. YJR016C folding into m, no gene assigned.
- YJR016C_folding -> YJR016C_misfolding in the mitochondrion. YJR016C Misfolding, no gene assigned.
- YJR016C_misfolding -> YJR016C_subunit in the mitochondrion. YJR016C Misfolding, no gene assigned.
- YJR019C_peptide -> YJR019C_folding in the mitochondrion. YJR019C folding into m, no gene assigned.
- YJR019C_folding -> YJR019C_misfolding in the mitochondrion. YJR019C Misfolding, no gene assigned.
- YJR019C_misfolding -> YJR019C_subunit in the mitochondrion. YJR019C Misfolding, no gene assigned.
- 20 H2O + 20 ATP + YJR040W -> 20 H+ + 20 phosphate + 20 ADP + YJR040W_misf in the endoplasmic reticulum. YJR040W ERAD misfold sec Kar2p complex, no gene assigned.
- YJR040W_misf -> YJR040W_misf_G1 in the endoplasmic reticulum. YJR040W_ERAD2B, no gene assigned.
- YJR040W_misf_G1 -> YJR040W_misf_G2 in the endoplasmic reticulum. YJR040W_ER no real function3, no gene assigned.
- YJR040W_misf_G2 -> YJR040W_misf_G3 in the endoplasmic reticulum. YJR040W_ER no real function4, no gene assigned.
- YJR040W_misf_G3 -> YJR040W_misf_G4 in the endoplasmic reticulum. YJR040W_GPImisfoldII, no gene assigned.
- YJR040W_misf_G4 -> YJR040W_misf_G5 in the endoplasmic reticulum. YJR040W_Survaliancecplx formation of misfoled protein_Yos9p_Hrd3p_Hrd1p_Usa1p_Der1p, no gene assigned.
- YJR040W_misf -> YJR040W_misf2 in the endoplasmic reticulum. YJR040W_cycle_accumulation, no gene assigned.
- 200 H2O + 200 ATP + YJR040W_misf2 -> 200 H+ + 200 phosphate + 200 ADP + YJR040W_misfolding_acc in the endoplasmic reticulum. YJR040W cycle accumulation sec acc kar2p complex, no gene assigned.
- YJR040W_misf_G6 -> YJR040W_misfolding in the cytoplasm. YJR040W ERAD sec Dsk2p Rad23p Uba1p complex, no gene assigned.
- YJR040W_misfolding -> YJR040W_subunit in the cytoplasm. YJR040W_degradation_misfolding_c, no gene assigned.
- 1012 H2O + 1012 ATP + YJR040W_subunit -> 1012 H+ + 1012 phosphate + 52 L-glutamate + 18 L-methionine + 49 L-alanine + 16 L-glutamine + 1012 ADP + 24 L-aspartate + 50 L-glycine + 31 L-arginine + 35 L-asparagine + 58 L-serine + 14 L-cysteine + 13 L-histidine + 68 L-isoleucine + 22 L-proline + 57 L-threonine + 12 L-tryptophan + 30 L-tyrosine + 78 L-leucine + 43 L-lysine + 50 L-phenylalanine + 60 L-valine in the cytoplasm. r_YJR040W_subunit_degradation, no gene assigned.
- H2O + GTP + YJR040W -> H+ + phosphate + GDP + YJR040W_COP_coated in the endoplasmic reticulum. YJR040W_COPII_TransM_ERGL1B_sec_Sec12p_Sar1p_Sec23p_Sec24p_Bet1p_Bos1p_complex Pre budding complex forming for soluble proteins, no gene assigned.
- YJR040W -> YJR040W_mature in the Golgi. YJR040W Mature, no gene assigned.
- YJR048W_peptide -> YJR048W_folding in the mitochondrion. YJR048W folding into m, no gene assigned.
- YJR048W_folding -> YJR048W_misfolding in the mitochondrion. YJR048W Misfolding, no gene assigned.
- YJR048W_misfolding -> YJR048W_subunit in the mitochondrion. YJR048W Misfolding, no gene assigned.
- YJR051W_peptide -> YJR051W_folding in the mitochondrion. YJR051W folding into m, no gene assigned.
- YJR051W_folding -> YJR051W_misfolding in the mitochondrion. YJR051W Misfolding, no gene assigned.
- YJR051W_misfolding -> YJR051W_subunit in the mitochondrion. YJR051W Misfolding, no gene assigned.
- YJR057W_peptide -> YJR057W_folding in the nucleus. YJR057W folding into n, no gene assigned.
- YJR057W_folding -> YJR057W_misfolding in the nucleus. YJR057W Misfolding, no gene assigned.
- YJR057W_misfolding -> YJR057W_subunit in the nucleus. YJR057W Misfolding, no gene assigned.
- 5 H2O + 5 ATP + YJR073C -> 5 H+ + 5 phosphate + 5 ADP + YJR073C_misf in the endoplasmic reticulum. YJR073C ERAD misfold sec Kar2p complex, no gene assigned.
- YJR073C_misf -> YJR073C_misf_G1 in the endoplasmic reticulum. YJR073C_ERAD2B, no gene assigned.
- YJR073C_misf_G1 -> YJR073C_misf_G2 in the endoplasmic reticulum. YJR073C_ER no real function3, no gene assigned.
- YJR073C_misf_G2 -> YJR073C_misf_G3 in the endoplasmic reticulum. YJR073C_ER no real function4, no gene assigned.
- YJR073C_misf_G3 -> YJR073C_misf_G4 in the endoplasmic reticulum. YJR073C_GPImisfoldII, no gene assigned.
- YJR073C_misf_G4 -> YJR073C_misf_G5 in the endoplasmic reticulum. YJR073C_Survaliancecplx formation of misfoled protein_Yos9p_Hrd3p_Hrd1p_Usa1p_Der1p, no gene assigned.
- YJR073C_misf -> YJR073C_misf2 in the endoplasmic reticulum. YJR073C_cycle_accumulation, no gene assigned.
- 50 H2O + 50 ATP + YJR073C_misf2 -> 50 H+ + 50 phosphate + 50 ADP + YJR073C_misfolding_acc in the endoplasmic reticulum. YJR073C cycle accumulation sec acc kar2p complex, no gene assigned.
- YJR073C_misf_G6 -> YJR073C_misfolding in the cytoplasm. YJR073C ERAD sec Dsk2p Rad23p Uba1p complex, no gene assigned.
- YJR073C_misfolding -> YJR073C_subunit in the cytoplasm. YJR073C_degradation_misfolding_c, no gene assigned.
- 267 H2O + 267 ATP + YJR073C_subunit -> 267 H+ + 267 phosphate + 9 L-glutamate + 13 L-methionine + 14 L-alanine + 8 L-glutamine + 267 ADP + 5 L-aspartate + 17 L-glycine + 7 L-arginine + 8 L-asparagine + 14 L-serine + 4 L-cysteine + 3 L-histidine + 14 L-isoleucine + 6 L-proline + 11 L-threonine + 3 L-tryptophan + 11 L-tyrosine + 21 L-leucine + 13 L-lysine + 11 L-phenylalanine + 15 L-valine in the cytoplasm. r_YJR073C_subunit_degradation, no gene assigned.
- H2O + GTP + YJR073C -> H+ + phosphate + GDP + YJR073C_COP_coated in the endoplasmic reticulum. YJR073C_COPII_TransM_ERGL1B_sec_Sec12p_Sar1p_Sec23p_Sec24p_Bet1p_Bos1p_complex Pre budding complex forming for soluble proteins, no gene assigned.
- YJR073C -> YJR073C_mature in the Golgi. YJR073C Mature, no gene assigned.
- YJR077C_peptide -> YJR077C_folding in the mitochondrion. YJR077C folding into m, no gene assigned.
- YJR077C_folding -> YJR077C_misfolding in the mitochondrion. YJR077C Misfolding, no gene assigned.
- YJR077C_misfolding -> YJR077C_subunit in the mitochondrion. YJR077C Misfolding, no gene assigned.
- YJR095W_peptide -> YJR095W_folding in the mitochondrion. YJR095W folding into m, no gene assigned.
- YJR095W_folding -> YJR095W_misfolding in the mitochondrion. YJR095W Misfolding, no gene assigned.
- YJR095W_misfolding -> YJR095W_subunit in the mitochondrion. YJR095W Misfolding, no gene assigned.
- 3.875 H2O + 3.875 ATP + YJR104C -> 3.875 H+ + 3.875 phosphate + 3.875 ADP + YJR104C_Kar2ATPcplx in the endoplasmic reticulum. YJR104C_DSB_PDI_BIP_NEFS_complex Formation of folding complex with Kar2ATP and disulfide bond formation, no gene assigned.
- YJR104C_DSB_misf_G6 -> YJR104C_misfolding in the cytoplasm. YJR104C DSB ERAD sec Dsk2p Rad23p Uba1p complex, no gene assigned.
- YJR104C_misfolding -> YJR104C_subunit in the cytoplasm. YJR104C_degradation_misfolding_c, no gene assigned.
- 200 H2O + 200 ATP + YJR104C_subunit -> 200 H+ + 200 phosphate + 10 L-glutamate + 3 L-methionine + 13 L-alanine + 3 L-glutamine + 200 ADP + 9 L-aspartate + 22 L-glycine + 4 L-arginine + 8 L-asparagine + 11 L-serine + 2 L-cysteine + 6 L-histidine + 6 L-isoleucine + 8 L-proline + 10 L-threonine + L-tyrosine + 6 L-leucine + 10 L-lysine + 6 L-phenylalanine + 17 L-valine in the cytoplasm. r_YJR104C_subunit_degradation, no gene assigned.
- YJR104C_DSB -> YJR104C_DSB_mature in the Golgi. YJR104C_DSB Mature, no gene assigned.
- YJR105W_peptide -> YJR105W_folding in the nucleus. YJR105W folding into n, no gene assigned.
- YJR105W_folding -> YJR105W_misfolding in the nucleus. YJR105W Misfolding, no gene assigned.
- YJR105W_misfolding -> YJR105W_subunit in the nucleus. YJR105W Misfolding, no gene assigned.
- YJR121W_peptide -> YJR121W_folding in the mitochondrion. YJR121W folding into m, no gene assigned.
- YJR121W_folding -> YJR121W_misfolding in the mitochondrion. YJR121W Misfolding, no gene assigned.
- YJR121W_misfolding -> YJR121W_subunit in the mitochondrion. YJR121W Misfolding, no gene assigned.
- 13.75 H2O + 13.75 ATP + YJR131W -> 13.75 H+ + 13.75 phosphate + 13.75 ADP + YJR131W_Kar2ATPcplx in the endoplasmic reticulum. YJR131W_DSB_PDI_BIP_NEFS_complex Formation of folding complex with Kar2ATP and disulfide bond formation, no gene assigned.
- YJR131W_misfolding -> YJR131W_subunit in the cytoplasm. YJR131W_degradation_misfolding_c, no gene assigned.
- 686 H2O + 686 ATP + YJR131W_subunit -> 686 H+ + 686 phosphate + 38 L-glutamate + 16 L-methionine + 22 L-alanine + 14 L-glutamine + 686 ADP + 33 L-aspartate + 36 L-glycine + 24 L-arginine + 21 L-asparagine + 47 L-serine + 5 L-cysteine + 18 L-histidine + 23 L-isoleucine + 19 L-proline + 33 L-threonine + 13 L-tryptophan + 29 L-tyrosine + 60 L-leucine + 27 L-lysine + 27 L-phenylalanine + 24 L-valine in the cytoplasm. r_YJR131W_subunit_degradation, no gene assigned.
- 3 GDP-alpha-D-mannose + YJR131W_DSB_M8 -> 3 GDP + YJR131W_DSB_M8_GNG_G1 in the Golgi. YJR131W DSB M8 GLNG Golgi N linked glycosylation I sec Och1p complex, no gene assigned.
- 27 GDP-alpha-D-mannose + YJR131W_DSB_M8_GNG_G1 -> 27 GDP + YJR131W_DSB_M8_GNG_G2 in the Golgi. YJR131W DSB M8 GLNG Golgi N linked glycosylation II sec MPOLI complex, no gene assigned.
- 90 GDP-alpha-D-mannose + YJR131W_DSB_M8_GNG_G2 -> 90 GDP + YJR131W_DSB_M8_GNG_G3 in the Golgi. YJR131W DSB M8 GLNG Golgi N linked glycosylation III sec MPoLII complex, no gene assigned.
- 3 GDP-alpha-D-mannose + YJR131W_DSB_M8_GNG_G3 -> 3 GDP + YJR131W_DSB_M8_GNG_G4 in the Golgi. YJR131W DSB M8 GLNG Golgi N linked glycosylation II sec Mnn1p Mnn2p Mnn5p complex, no gene assigned.
- YJR131W_DSB_M8_GNG_G4 -> YJR131W_DSB_M8_GNG_G4_mature in the Golgi. YJR131W_DSB_M8_GNG_G4 Mature, no gene assigned.
- YJR139C_peptide -> YJR139C_folding in the nucleus. YJR139C folding into n, no gene assigned.
- YJR139C_folding -> YJR139C_misfolding in the nucleus. YJR139C Misfolding, no gene assigned.
- YJR139C_misfolding -> YJR139C_subunit in the nucleus. YJR139C Misfolding, no gene assigned.
- YJR143C_misfolding -> YJR143C_subunit in the cytoplasm. YJR143C_degradation_misfolding_c, no gene assigned.
- 990 H2O + 990 ATP + YJR143C_subunit -> 990 H+ + 990 phosphate + 39 L-glutamate + 13 L-methionine + 47 L-alanine + 22 L-glutamine + 990 ADP + 37 L-aspartate + 36 L-glycine + 25 L-arginine + 25 L-asparagine + 56 L-serine + 11 L-cysteine + 27 L-histidine + 44 L-isoleucine + 41 L-proline + 40 L-threonine + 23 L-tryptophan + 39 L-tyrosine + 74 L-leucine + 44 L-lysine + 59 L-phenylalanine + 61 L-valine in the cytoplasm. r_YJR143C_subunit_degradation, no gene assigned.
- GDP-alpha-D-mannose + YJR143C_M8 -> GDP + YJR143C_M8_GNG_G1 in the Golgi. YJR143C M8 GLNG Golgi N linked glycosylation I sec Och1p complex, no gene assigned.
- 9 GDP-alpha-D-mannose + YJR143C_M8_GNG_G1 -> 9 GDP + YJR143C_M8_GNG_G2 in the Golgi. YJR143C M8 GLNG Golgi N linked glycosylation II sec MPOLI complex, no gene assigned.
- 30 GDP-alpha-D-mannose + YJR143C_M8_GNG_G2 -> 30 GDP + YJR143C_M8_GNG_G3 in the Golgi. YJR143C M8 GLNG Golgi N linked glycosylation III sec MPoLII complex, no gene assigned.
- GDP-alpha-D-mannose + YJR143C_M8_GNG_G3 -> GDP + YJR143C_M8_GNG_G4 in the Golgi. YJR143C M8 GLNG Golgi N linked glycosylation II sec Mnn1p Mnn2p Mnn5p complex, no gene assigned.
- YJR143C_M8_GNG_G4 -> YJR143C_M8_GNG_G4_mature in the Golgi. YJR143C_M8_GNG_G4 Mature, no gene assigned.
- 14 H2O + 14 ATP + YJR152W -> 14 H+ + 14 phosphate + 14 ADP + YJR152W_misf in the endoplasmic reticulum. YJR152W ERAD misfold sec Kar2p complex, no gene assigned.
- YJR152W_misf -> YJR152W_misf_G1 in the endoplasmic reticulum. YJR152W_ERAD2B, no gene assigned.
- YJR152W_misf_G1 -> YJR152W_misf_G2 in the endoplasmic reticulum. YJR152W_ER no real function3, no gene assigned.
- YJR152W_misf_G2 -> YJR152W_misf_G3 in the endoplasmic reticulum. YJR152W_ER no real function4, no gene assigned.
- YJR152W_misf_G3 -> YJR152W_misf_G4 in the endoplasmic reticulum. YJR152W_GPImisfoldII, no gene assigned.
- YJR152W_misf_G4 -> YJR152W_misf_G5 in the endoplasmic reticulum. YJR152W_Survaliancecplx formation of misfoled protein_Yos9p_Hrd3p_Hrd1p_Usa1p_Der1p, no gene assigned.
- YJR152W_misf -> YJR152W_misf2 in the endoplasmic reticulum. YJR152W_cycle_accumulation, no gene assigned.
- 140 H2O + 140 ATP + YJR152W_misf2 -> 140 H+ + 140 phosphate + 140 ADP + YJR152W_misfolding_acc in the endoplasmic reticulum. YJR152W cycle accumulation sec acc kar2p complex, no gene assigned.
- YJR152W_misf_G6 -> YJR152W_misfolding in the cytoplasm. YJR152W ERAD sec Dsk2p Rad23p Uba1p complex, no gene assigned.
- YJR152W_misfolding -> YJR152W_subunit in the cytoplasm. YJR152W_degradation_misfolding_c, no gene assigned.
- 705 H2O + 705 ATP + YJR152W_subunit -> 705 H+ + 705 phosphate + 27 L-glutamate + 19 L-methionine + 49 L-alanine + 13 L-glutamine + 705 ADP + 18 L-aspartate + 29 L-glycine + 18 L-arginine + 25 L-asparagine + 45 L-serine + 8 L-cysteine + 6 L-histidine + 47 L-isoleucine + 19 L-proline + 28 L-threonine + 12 L-tryptophan + 23 L-tyrosine + 54 L-leucine + 34 L-lysine + 31 L-phenylalanine + 39 L-valine in the cytoplasm. r_YJR152W_subunit_degradation, no gene assigned.
- H2O + GTP + YJR152W -> H+ + phosphate + GDP + YJR152W_COP_coated in the endoplasmic reticulum. YJR152W_COPII_TransM_ERGL1B_sec_Sec12p_Sar1p_Sec23p_Sec24p_Bet1p_Bos1p_complex Pre budding complex forming for soluble proteins, no gene assigned.
- YJR152W -> YJR152W_mature in the Golgi. YJR152W Mature, no gene assigned.
- YJR153W_misfolding -> YJR153W_subunit in the cytoplasm. YJR153W_degradation_misfolding_c, no gene assigned.
- 445 H2O + 445 ATP + YJR153W_subunit -> 445 H+ + 445 phosphate + 5 L-glutamate + 3 L-methionine + 13 L-alanine + 7 L-glutamine + 445 ADP + 19 L-aspartate + 46 L-glycine + 5 L-arginine + 24 L-asparagine + 48 L-serine + 8 L-cysteine + 5 L-histidine + 28 L-isoleucine + 7 L-proline + 35 L-threonine + 6 L-tryptophan + 7 L-tyrosine + 19 L-leucine + 23 L-lysine + 8 L-phenylalanine + 28 L-valine in the cytoplasm. r_YJR153W_subunit_degradation, no gene assigned.
- 2 GDP-alpha-D-mannose + YJR153W_M8 -> 2 GDP + YJR153W_M8_GNG_G1 in the Golgi. YJR153W M8 GLNG Golgi N linked glycosylation I sec Och1p complex, no gene assigned.
- 18 GDP-alpha-D-mannose + YJR153W_M8_GNG_G1 -> 18 GDP + YJR153W_M8_GNG_G2 in the Golgi. YJR153W M8 GLNG Golgi N linked glycosylation II sec MPOLI complex, no gene assigned.
- 60 GDP-alpha-D-mannose + YJR153W_M8_GNG_G2 -> 60 GDP + YJR153W_M8_GNG_G3 in the Golgi. YJR153W M8 GLNG Golgi N linked glycosylation III sec MPoLII complex, no gene assigned.
- 2 GDP-alpha-D-mannose + YJR153W_M8_GNG_G3 -> 2 GDP + YJR153W_M8_GNG_G4 in the Golgi. YJR153W M8 GLNG Golgi N linked glycosylation II sec Mnn1p Mnn2p Mnn5p complex, no gene assigned.
- YJR153W_M8_GNG_G4 -> YJR153W_M8_GNG_G4_mature in the Golgi. YJR153W_M8_GNG_G4 Mature, no gene assigned.
- 14 H2O + 14 ATP + YJR158W -> 14 H+ + 14 phosphate + 14 ADP + YJR158W_misf in the endoplasmic reticulum. YJR158W ERAD misfold sec Kar2p complex, no gene assigned.
- YJR158W_misf -> YJR158W_misf_G1 in the endoplasmic reticulum. YJR158W_ERAD2B, no gene assigned.
- YJR158W_misf_G1 -> YJR158W_misf_G2 in the endoplasmic reticulum. YJR158W_ER no real function3, no gene assigned.
- YJR158W_misf_G2 -> YJR158W_misf_G3 in the endoplasmic reticulum. YJR158W_ER no real function4, no gene assigned.
- YJR158W_misf_G3 -> YJR158W_misf_G4 in the endoplasmic reticulum. YJR158W_GPImisfoldII, no gene assigned.
- YJR158W_misf_G4 -> YJR158W_misf_G5 in the endoplasmic reticulum. YJR158W_Survaliancecplx formation of misfoled protein_Yos9p_Hrd3p_Hrd1p_Usa1p_Der1p, no gene assigned.
- YJR158W_misf -> YJR158W_misf2 in the endoplasmic reticulum. YJR158W_cycle_accumulation, no gene assigned.
- 140 H2O + 140 ATP + YJR158W_misf2 -> 140 H+ + 140 phosphate + 140 ADP + YJR158W_misfolding_acc in the endoplasmic reticulum. YJR158W cycle accumulation sec acc kar2p complex, no gene assigned.
- YJR158W_misf_G6 -> YJR158W_misfolding in the cytoplasm. YJR158W ERAD sec Dsk2p Rad23p Uba1p complex, no gene assigned.
- YJR158W_misfolding -> YJR158W_subunit in the cytoplasm. YJR158W_degradation_misfolding_c, no gene assigned.
- 737 H2O + 737 ATP + YJR158W_subunit -> 737 H+ + 737 phosphate + 28 L-glutamate + 17 L-methionine + 39 L-alanine + 14 L-glutamine + 737 ADP + 15 L-aspartate + 52 L-glycine + 17 L-arginine + 18 L-asparagine + 46 L-serine + 14 L-cysteine + 6 L-histidine + 42 L-isoleucine + 24 L-proline + 27 L-threonine + 13 L-tryptophan + 26 L-tyrosine + 52 L-leucine + 30 L-lysine + 42 L-phenylalanine + 46 L-valine in the cytoplasm. r_YJR158W_subunit_degradation, no gene assigned.
- H2O + GTP + YJR158W -> H+ + phosphate + GDP + YJR158W_COP_coated in the endoplasmic reticulum. YJR158W_COPII_TransM_ERGL1B_sec_Sec12p_Sar1p_Sec23p_Sec24p_Bet1p_Bos1p_complex Pre budding complex forming for soluble proteins, no gene assigned.
- YJR158W -> YJR158W_mature in the Golgi. YJR158W Mature, no gene assigned.
- 15 H2O + 15 ATP + YJR160C -> 15 H+ + 15 phosphate + 15 ADP + YJR160C_misf in the endoplasmic reticulum. YJR160C ERAD misfold sec Kar2p complex, no gene assigned.
- YJR160C_misf -> YJR160C_misf_G1 in the endoplasmic reticulum. YJR160C_ERAD2B, no gene assigned.
- YJR160C_misf_G1 -> YJR160C_misf_G2 in the endoplasmic reticulum. YJR160C_ER no real function3, no gene assigned.
- YJR160C_misf_G2 -> YJR160C_misf_G3 in the endoplasmic reticulum. YJR160C_ER no real function4, no gene assigned.
- YJR160C_misf_G3 -> YJR160C_misf_G4 in the endoplasmic reticulum. YJR160C_GPImisfoldII, no gene assigned.
- YJR160C_misf_G4 -> YJR160C_misf_G5 in the endoplasmic reticulum. YJR160C_Survaliancecplx formation of misfoled protein_Yos9p_Hrd3p_Hrd1p_Usa1p_Der1p, no gene assigned.
- YJR160C_misf -> YJR160C_misf2 in the endoplasmic reticulum. YJR160C_cycle_accumulation, no gene assigned.
- 150 H2O + 150 ATP + YJR160C_misf2 -> 150 H+ + 150 phosphate + 150 ADP + YJR160C_misfolding_acc in the endoplasmic reticulum. YJR160C cycle accumulation sec acc kar2p complex, no gene assigned.
- YJR160C_misf_G6 -> YJR160C_misfolding in the cytoplasm. YJR160C ERAD sec Dsk2p Rad23p Uba1p complex, no gene assigned.
- YJR160C_misfolding -> YJR160C_subunit in the cytoplasm. YJR160C_degradation_misfolding_c, no gene assigned.
- 782 H2O + 782 ATP + YJR160C_subunit -> 782 H+ + 782 phosphate + 32 L-glutamate + 13 L-methionine + 46 L-alanine + 14 L-glutamine + 782 ADP + 25 L-aspartate + 44 L-glycine + 22 L-arginine + 19 L-asparagine + 50 L-serine + 18 L-cysteine + 4 L-histidine + 42 L-isoleucine + 23 L-proline + 39 L-threonine + 16 L-tryptophan + 24 L-tyrosine + 61 L-leucine + 40 L-lysine + 38 L-phenylalanine + 33 L-valine in the cytoplasm. r_YJR160C_subunit_degradation, no gene assigned.
- H2O + GTP + YJR160C -> H+ + phosphate + GDP + YJR160C_COP_coated in the endoplasmic reticulum. YJR160C_COPII_TransM_ERGL1B_sec_Sec12p_Sar1p_Sec23p_Sec24p_Bet1p_Bos1p_complex Pre budding complex forming for soluble proteins, no gene assigned.
- YJR160C -> YJR160C_mature in the Golgi. YJR160C Mature, no gene assigned.
- YKL004W_misfolding -> YKL004W_subunit in the cytoplasm. YKL004W_degradation_misfolding_c, no gene assigned.
- 521 H2O + 521 ATP + YKL004W_subunit -> 521 H+ + 521 phosphate + 8 L-glutamate + 11 L-methionine + 29 L-alanine + 7 L-glutamine + 521 ADP + 20 L-aspartate + 19 L-glycine + 8 L-arginine + 14 L-asparagine + 39 L-serine + 7 L-cysteine + 9 L-histidine + 25 L-isoleucine + 29 L-proline + 25 L-threonine + 10 L-tryptophan + 22 L-tyrosine + 47 L-leucine + 13 L-lysine + 36 L-phenylalanine + 24 L-valine in the cytoplasm. r_YKL004W_subunit_degradation, no gene assigned.
- GDP-alpha-D-mannose + YKL004W_M8 -> GDP + YKL004W_M8_GNG_G1 in the Golgi. YKL004W M8 GLNG Golgi N linked glycosylation I sec Och1p complex, no gene assigned.
- 9 GDP-alpha-D-mannose + YKL004W_M8_GNG_G1 -> 9 GDP + YKL004W_M8_GNG_G2 in the Golgi. YKL004W M8 GLNG Golgi N linked glycosylation II sec MPOLI complex, no gene assigned.
- 30 GDP-alpha-D-mannose + YKL004W_M8_GNG_G2 -> 30 GDP + YKL004W_M8_GNG_G3 in the Golgi. YKL004W M8 GLNG Golgi N linked glycosylation III sec MPoLII complex, no gene assigned.
- GDP-alpha-D-mannose + YKL004W_M8_GNG_G3 -> GDP + YKL004W_M8_GNG_G4 in the Golgi. YKL004W M8 GLNG Golgi N linked glycosylation II sec Mnn1p Mnn2p Mnn5p complex, no gene assigned.
- YKL004W_M8_GNG_G4 -> YKL004W_M8_GNG_G4_mature in the Golgi. YKL004W_M8_GNG_G4 Mature, no gene assigned.
- YKL004W_M8_GNG_G4_mature -> YKL004W_folding in the Golgi. YKL004W M8 GNG G4 mature transportFromGolgiToOthercompartment, no gene assigned.
- YKL008C_misfolding -> YKL008C_subunit in the cytoplasm. YKL008C_degradation_misfolding_c, no gene assigned.
- 543 H2O + 543 ATP + YKL008C_subunit -> 543 H+ + 543 phosphate + 13 L-glutamate + 13 L-methionine + 21 L-alanine + 11 L-glutamine + 543 ADP + 20 L-aspartate + 16 L-glycine + 23 L-arginine + 16 L-asparagine + 34 L-serine + 4 L-cysteine + 10 L-histidine + 33 L-isoleucine + 14 L-proline + 30 L-threonine + 10 L-tryptophan + 23 L-tyrosine + 43 L-leucine + 25 L-lysine + 35 L-phenylalanine + 25 L-valine in the cytoplasm. r_YKL008C_subunit_degradation, no gene assigned.
- GDP-alpha-D-mannose + YKL008C_M8 -> GDP + YKL008C_M8_GNG_G1 in the Golgi. YKL008C M8 GLNG Golgi N linked glycosylation I sec Och1p complex, no gene assigned.
- 9 GDP-alpha-D-mannose + YKL008C_M8_GNG_G1 -> 9 GDP + YKL008C_M8_GNG_G2 in the Golgi. YKL008C M8 GLNG Golgi N linked glycosylation II sec MPOLI complex, no gene assigned.
- 30 GDP-alpha-D-mannose + YKL008C_M8_GNG_G2 -> 30 GDP + YKL008C_M8_GNG_G3 in the Golgi. YKL008C M8 GLNG Golgi N linked glycosylation III sec MPoLII complex, no gene assigned.
- GDP-alpha-D-mannose + YKL008C_M8_GNG_G3 -> GDP + YKL008C_M8_GNG_G4 in the Golgi. YKL008C M8 GLNG Golgi N linked glycosylation II sec Mnn1p Mnn2p Mnn5p complex, no gene assigned.
- YKL008C_M8_GNG_G4 -> YKL008C_M8_GNG_G4_mature in the Golgi. YKL008C_M8_GNG_G4 Mature, no gene assigned.
- YKL016C_peptide -> YKL016C_folding in the mitochondrion. YKL016C folding into m, no gene assigned.
- YKL016C_folding -> YKL016C_misfolding in the mitochondrion. YKL016C Misfolding, no gene assigned.
- YKL016C_misfolding -> YKL016C_subunit in the mitochondrion. YKL016C Misfolding, no gene assigned.
- YKL026C_peptide -> YKL026C_folding in the mitochondrion. YKL026C folding into m, no gene assigned.
- YKL026C_folding -> YKL026C_misfolding in the mitochondrion. YKL026C Misfolding, no gene assigned.
- YKL026C_misfolding -> YKL026C_subunit in the mitochondrion. YKL026C Misfolding, no gene assigned.
- YKL029C_peptide -> YKL029C_folding in the mitochondrion. YKL029C folding into m, no gene assigned.
- YKL029C_folding -> YKL029C_misfolding in the mitochondrion. YKL029C Misfolding, no gene assigned.
- YKL029C_misfolding -> YKL029C_subunit in the mitochondrion. YKL029C Misfolding, no gene assigned.
- YKL055C_peptide -> YKL055C_folding in the mitochondrion. YKL055C folding into m, no gene assigned.
- YKL055C_folding -> YKL055C_misfolding in the mitochondrion. YKL055C Misfolding, no gene assigned.
- YKL055C_misfolding -> YKL055C_subunit in the mitochondrion. YKL055C Misfolding, no gene assigned.
- 10 H2O + 10 ATP + YKL080W -> 10 H+ + 10 phosphate + 10 ADP + YKL080W_misf in the endoplasmic reticulum. YKL080W ERAD misfold sec Kar2p complex, no gene assigned.
- YKL080W_misf -> YKL080W_misf_G1 in the endoplasmic reticulum. YKL080W_ERAD2B, no gene assigned.
- YKL080W_misf_G1 -> YKL080W_misf_G2 in the endoplasmic reticulum. YKL080W_ER no real function3, no gene assigned.
- YKL080W_misf_G2 -> YKL080W_misf_G3 in the endoplasmic reticulum. YKL080W_ER no real function4, no gene assigned.
- YKL080W_misf_G3 -> YKL080W_misf_G4 in the endoplasmic reticulum. YKL080W_GPImisfoldII, no gene assigned.
- YKL080W_misf_G4 -> YKL080W_misf_G5 in the endoplasmic reticulum. YKL080W_Survaliancecplx formation of misfoled protein_Yos9p_Hrd3p_Hrd1p_Usa1p_Der1p, no gene assigned.
- YKL080W_misf -> YKL080W_misf2 in the endoplasmic reticulum. YKL080W_cycle_accumulation, no gene assigned.
- 100 H2O + 100 ATP + YKL080W_misf2 -> 100 H+ + 100 phosphate + 100 ADP + YKL080W_misfolding_acc in the endoplasmic reticulum. YKL080W cycle accumulation sec acc kar2p complex, no gene assigned.
- YKL080W_misf_G6 -> YKL080W_misfolding in the cytoplasm. YKL080W ERAD sec Dsk2p Rad23p Uba1p complex, no gene assigned.
- YKL080W_misfolding -> YKL080W_subunit in the cytoplasm. YKL080W_degradation_misfolding_c, no gene assigned.
- 509 H2O + 509 ATP + YKL080W_subunit -> 509 H+ + 509 phosphate + 28 L-glutamate + 5 L-methionine + 31 L-alanine + 13 L-glutamine + 509 ADP + 21 L-aspartate + 13 L-glycine + 12 L-arginine + 24 L-asparagine + 32 L-serine + L-cysteine + 7 L-histidine + 28 L-isoleucine + 16 L-proline + 22 L-threonine + 3 L-tryptophan + 14 L-tyrosine + 40 L-leucine + 34 L-lysine + 21 L-phenylalanine + 28 L-valine in the cytoplasm. r_YKL080W_subunit_degradation, no gene assigned.
- H2O + GTP + YKL080W -> H+ + phosphate + GDP + YKL080W_COP_coated in the endoplasmic reticulum. YKL080W_s_COPII_normal_ERGL1A_sec_Sec12p_Sar1p_Sec23p_Sec24p_Erv29p_Bet1p_Bos1p_complex Pre budding complex forming for soluble proteins, no gene assigned.
- YKL080W -> YKL080W_mature in the Golgi. YKL080W Mature, no gene assigned.
- YKL085W_peptide -> YKL085W_folding in the mitochondrion. YKL085W folding into m, no gene assigned.
- YKL085W_folding -> YKL085W_misfolding in the mitochondrion. YKL085W Misfolding, no gene assigned.
- YKL085W_misfolding -> YKL085W_subunit in the mitochondrion. YKL085W Misfolding, no gene assigned.
- YKL087C_peptide -> YKL087C_folding in the mitochondrion. YKL087C folding into m, no gene assigned.
- YKL087C_folding -> YKL087C_misfolding in the mitochondrion. YKL087C Misfolding, no gene assigned.
- YKL087C_misfolding -> YKL087C_subunit in the mitochondrion. YKL087C Misfolding, no gene assigned.
- 8 H2O + 8 ATP + YKL094W -> 8 H+ + 8 phosphate + 8 ADP + YKL094W_misf in the endoplasmic reticulum. YKL094W ERAD misfold sec Kar2p complex, no gene assigned.
- YKL094W_misf -> YKL094W_misf_G1 in the endoplasmic reticulum. YKL094W_ERAD2B, no gene assigned.
- YKL094W_misf_G1 -> YKL094W_misf_G2 in the endoplasmic reticulum. YKL094W_ER no real function3, no gene assigned.
- YKL094W_misf_G2 -> YKL094W_misf_G3 in the endoplasmic reticulum. YKL094W_ER no real function4, no gene assigned.
- YKL094W_misf_G3 -> YKL094W_misf_G4 in the endoplasmic reticulum. YKL094W_GPImisfoldII, no gene assigned.
- YKL094W_misf_G4 -> YKL094W_misf_G5 in the endoplasmic reticulum. YKL094W_Survaliancecplx formation of misfoled protein_Yos9p_Hrd3p_Hrd1p_Usa1p_Der1p, no gene assigned.
- YKL094W_misf -> YKL094W_misf2 in the endoplasmic reticulum. YKL094W_cycle_accumulation, no gene assigned.
- 80 H2O + 80 ATP + YKL094W_misf2 -> 80 H+ + 80 phosphate + 80 ADP + YKL094W_misfolding_acc in the endoplasmic reticulum. YKL094W cycle accumulation sec acc kar2p complex, no gene assigned.
- YKL094W_misf_G6 -> YKL094W_misfolding in the cytoplasm. YKL094W ERAD sec Dsk2p Rad23p Uba1p complex, no gene assigned.
- YKL094W_misfolding -> YKL094W_subunit in the cytoplasm. YKL094W_degradation_misfolding_c, no gene assigned.
- 406 H2O + 406 ATP + YKL094W_subunit -> 406 H+ + 406 phosphate + 15 L-glutamate + 11 L-methionine + 14 L-alanine + 13 L-glutamine + 406 ADP + 19 L-aspartate + 28 L-glycine + 11 L-arginine + 16 L-asparagine + 16 L-serine + 4 L-cysteine + 12 L-histidine + 19 L-isoleucine + 18 L-proline + 17 L-threonine + 3 L-tryptophan + 15 L-tyrosine + 24 L-leucine + 26 L-lysine + 19 L-phenylalanine + 14 L-valine in the cytoplasm. r_YKL094W_subunit_degradation, no gene assigned.
- H2O + GTP + YKL094W -> H+ + phosphate + GDP + YKL094W_COP_coated in the endoplasmic reticulum. YKL094W_s_COPII_normal_ERGL1A_sec_Sec12p_Sar1p_Sec23p_Sec24p_Erv29p_Bet1p_Bos1p_complex Pre budding complex forming for soluble proteins, no gene assigned.
- YKL094W -> YKL094W_mature in the Golgi. YKL094W Mature, no gene assigned.
- YKL094W_mature -> YKL094W_folding in the endoplasmic reticulum. YKL094W_mature_GLER3_final demand, no gene assigned.
- YKL103C_misfolding -> YKL103C_subunit in the cytoplasm. YKL103C_degradation_misfolding_c, no gene assigned.
- 668 H2O + 668 ATP + YKL103C_subunit -> 668 H+ + 668 phosphate + 39 L-glutamate + 7 L-methionine + 31 L-alanine + 14 L-glutamine + 668 ADP + 31 L-aspartate + 44 L-glycine + 18 L-arginine + 28 L-asparagine + 33 L-serine + 5 L-cysteine + 14 L-histidine + 31 L-isoleucine + 24 L-proline + 28 L-threonine + 6 L-tryptophan + 15 L-tyrosine + 50 L-leucine + 38 L-lysine + 26 L-phenylalanine + 33 L-valine in the cytoplasm. r_YKL103C_subunit_degradation, no gene assigned.
- 3 GDP-alpha-D-mannose + YKL103C_M8 -> 3 GDP + YKL103C_M8_GNG_G1 in the Golgi. YKL103C M8 GLNG Golgi N linked glycosylation I sec Och1p complex, no gene assigned.
- 27 GDP-alpha-D-mannose + YKL103C_M8_GNG_G1 -> 27 GDP + YKL103C_M8_GNG_G2 in the Golgi. YKL103C M8 GLNG Golgi N linked glycosylation II sec MPOLI complex, no gene assigned.
- 90 GDP-alpha-D-mannose + YKL103C_M8_GNG_G2 -> 90 GDP + YKL103C_M8_GNG_G3 in the Golgi. YKL103C M8 GLNG Golgi N linked glycosylation III sec MPoLII complex, no gene assigned.
- 3 GDP-alpha-D-mannose + YKL103C_M8_GNG_G3 -> 3 GDP + YKL103C_M8_GNG_G4 in the Golgi. YKL103C M8 GLNG Golgi N linked glycosylation II sec Mnn1p Mnn2p Mnn5p complex, no gene assigned.
- YKL103C_M8_GNG_G4 -> YKL103C_M8_GNG_G4_mature in the Golgi. YKL103C_M8_GNG_G4 Mature, no gene assigned.
- YKL106W_peptide -> YKL106W_folding in the mitochondrion. YKL106W folding into m, no gene assigned.